One subsystem of SRR9205753.asm1 (Gibbons-Lab/2021_microbiome_course_data), a genome-scale metabolic model of an organism or community that the file does not name: 5 reactions and 3 genes.
The model file names no subsystems; reactions are grouped by the subsystem or pathway that their identifiers have in BiGG, VMH, KEGG or MetaCyc, so a group may be only a fragment of its pathway.

1. Dehydroglycine Hydratase
   Dehydroglycine + H2O + H+ => Glyoxylate + Ammonium  (cytosol)
   Genes: none (spontaneous)

2. Glyoxalate carboligase, EC 4.1.1.47
   2 Glyoxylate + H+ => 2-Hydroxy-3-oxopropanoate + CO2  (cytosol)
   Genes: k141_13_13

3. Glycolate dehydrogenase (NAD), EC 1.1.1.26, 1.1.1.29, 1.1.1.79
   Glyoxylate + H+ + NADH => Glycolate + NAD+  (cytosol)
   Genes: k141_113_334

4. Glycolate dehydrogenase (NADP), EC 1.1.1.79
   Glyoxylate + H+ + NADPH => Glycolate + NADP+  (cytosol)
   Genes: k141_113_334

5. Glycerate kinase, EC 2.7.1.31
   ATP + (R)-Glycerate => 3-Phospho-D-glycerate + ADP + H+  (cytosol)
   Genes: k141_63_281

Genes: k141_13_13, k141_63_281, k141_113_334

Subsystem: Glyoxylate Metabolism